A KEGG organism pathway
Organism: Thermophilibacter immobilis (Prokaryotes > Bacteria > Actinomycetota > Thermophilibacter)
The steps and any description are KEGG's general ones. This genome's genes are matched to them by orthology.
Only part of this genome's gene assignments is listed here.

## Reaction sequence 1
(1) Pyruvate => (S)-2-Acetolactate. (S)-2-Acetolactate + CO2 <=> 2 Pyruvate (R00226, EC 2.2.1.6). Catalysed by acetolactate synthase I/II/III large subunit: ilvB (INP52_06100); acetolactate synthase I/III small subunit: ilvN (INP52_06105).
(2) (S)-2-Acetolactate <=> 3-Hydroxy-3-methyl-2-oxobutanoic acid (R05071, EC 1.1.1.86). Catalysed by ketol-acid reductoisomerase: ilvC (INP52_06110).
(3) 3-Hydroxy-3-methyl-2-oxobutanoic acid => (R)-2,3-Dihydroxy-3-methylbutanoate. (R)-2,3-Dihydroxy-3-methylbutanoate + NADP+ <=> 3-Hydroxy-3-methyl-2-oxobutanoic acid + NADPH + H+ (R04440, EC 1.1.1.86). Catalysed by ketol-acid reductoisomerase: ilvC.
  Alternative to steps 2-3: (S)-2-Acetolactate => (R)-2,3-Dihydroxy-3-methylbutanoate. (R)-2,3-Dihydroxy-3-methylbutanoate + NADP+ <=> (S)-2-Acetolactate + NADPH + H+ (R04439, EC 1.1.1.86). Catalysed by ketol-acid reductoisomerase: ilvC.
(4) (R)-2,3-Dihydroxy-3-methylbutanoate => 3-Methyl-2-oxobutanoic acid. (R)-2,3-Dihydroxy-3-methylbutanoate <=> 3-Methyl-2-oxobutanoic acid + H2O (R04441, EC 4.2.1.9). Catalysed by dihydroxy-acid dehydratase: ilvD (INP52_06095).
(5) 3-Methyl-2-oxobutanoic acid <=> L-Valine. L-Valine + 2-Oxoglutarate <=> 3-Methyl-2-oxobutanoic acid + L-Glutamate (R01214, EC 2.6.1.42). Catalysed by branched-chain amino acid aminotransferase: INP52_02540.
(6) New starting compound: 2-Oxobutanoate => (S)-2-Aceto-2-hydroxybutanoate. Pyruvate + 2-Oxobutanoate <=> (S)-2-Aceto-2-hydroxybutanoate + CO2 (R08648, EC 2.2.1.6). Catalysed by acetolactate synthase I/II/III large subunit: ilvB; acetolactate synthase I/III small subunit: ilvN.
(7) (S)-2-Aceto-2-hydroxybutanoate <=> (R)-3-Hydroxy-3-methyl-2-oxopentanoate (R05069, EC 1.1.1.86). Catalysed by ketol-acid reductoisomerase: ilvC.
(8) (R)-3-Hydroxy-3-methyl-2-oxopentanoate => (R)-2,3-Dihydroxy-3-methylpentanoate. (R)-2,3-Dihydroxy-3-methylpentanoate + NADP+ <=> (R)-3-Hydroxy-3-methyl-2-oxopentanoate + NADPH + H+ (R05068, EC 1.1.1.86). Catalysed by ketol-acid reductoisomerase: ilvC.
(9) (R)-2,3-Dihydroxy-3-methylpentanoate => (S)-3-Methyl-2-oxopentanoic acid. (R)-2,3-Dihydroxy-3-methylpentanoate <=> (S)-3-Methyl-2-oxopentanoic acid + H2O (R05070, EC 4.2.1.9). Catalysed by dihydroxy-acid dehydratase: ilvD.
(10) (S)-3-Methyl-2-oxopentanoic acid <=> L-Isoleucine. L-Isoleucine + 2-Oxoglutarate <=> (S)-3-Methyl-2-oxopentanoic acid + L-Glutamate (R02199, EC 2.6.1.42). Catalysed by branched-chain amino acid aminotransferase: INP52_02540.

## Reaction sequence 2
(1) Oxaloacetate + Acetyl-CoA => Citrate. Citrate + CoA <=> Acetyl-CoA + H2O + Oxaloacetate (R00351, EC 2.3.3.1, 2.3.3.5). Catalysed by citrate synthase: INP52_02105.
(2) Citrate => Isocitrate. Citrate <=> cis-Aconitate + H2O (R01325, EC 4.2.1.3). Catalysed by aconitate hydratase: acnA (INP52_05475). Then: Isocitrate <=> cis-Aconitate + H2O (R01900, EC 4.2.1.3). Catalysed by aconitate hydratase: acnA. Alternatively: Citrate <=> Isocitrate (R01324, EC 4.2.1.3). Catalysed by aconitate hydratase: acnA.
(3) Isocitrate => 2-Oxoglutarate. Isocitrate + NADP+ <=> Oxalosuccinate + NADPH + H+ (R01899, EC 1.1.1.42). Catalysed by isocitrate dehydrogenase: INP52_08255. Then: Oxalosuccinate <=> 2-Oxoglutarate + CO2 (R00268, EC 1.1.1.42). Catalysed by isocitrate dehydrogenase: INP52_08255. Alternatively: Isocitrate + NADP+ <=> 2-Oxoglutarate + CO2 + NADPH + H+ (R00267, EC 1.1.1.42). Catalysed by isocitrate dehydrogenase: INP52_08255.

## Reaction sequence 3
(1) L-Glutamate => N-Acetyl-L-glutamate. Acetyl-CoA + L-Glutamate <=> CoA + N-Acetyl-L-glutamate (R00259, EC 2.3.1.1). Catalysed by glutamate N-acetyltransferase / amino-acid N-acetyltransferase: argJ (INP52_06740).
(2) N-Acetyl-L-glutamate => N-Acetyl-L-glutamate 5-phosphate. ATP + N-Acetyl-L-glutamate <=> ADP + N-Acetyl-L-glutamate 5-phosphate (R02649, EC 2.7.2.8). Catalysed by acetylglutamate kinase: argB (INP52_06735).
(3) N-Acetyl-L-glutamate 5-phosphate => N-Acetyl-L-glutamate 5-semialdehyde. N-Acetyl-L-glutamate 5-semialdehyde + Orthophosphate + NADP+ <=> N-Acetyl-L-glutamate 5-phosphate + NADPH + H+ (R03443, EC 1.2.1.38). Catalysed by N-acetyl-gamma-glutamyl-phosphate reductase: INP52_06745.
(4) N-Acetyl-L-glutamate 5-semialdehyde => N-Acetylornithine. N-Acetylornithine + 2-Oxoglutarate <=> N-Acetyl-L-glutamate 5-semialdehyde + L-Glutamate (R02283, EC 2.6.1.11). Catalysed by acetylornithine/N-succinyldiaminopimelate aminotransferase: INP52_06730.
(5) N-Acetylornithine => L-Ornithine. N-Acetylornithine + L-Glutamate <=> L-Ornithine + N-Acetyl-L-glutamate (R02282, EC 2.3.1.35). Catalysed by glutamate N-acetyltransferase / amino-acid N-acetyltransferase: argJ.

## Reaction sequence 4
(1) 3-Methyl-2-oxobutanoic acid + Acetyl-CoA => alpha-Isopropylmalate. alpha-Isopropylmalate + CoA <=> Acetyl-CoA + 3-Methyl-2-oxobutanoic acid + H2O (R01213, EC 2.3.3.13). Catalysed by 2-isopropylmalate synthase: INP52_07895.
(2) alpha-Isopropylmalate => (2R,3S)-3-Isopropylmalate. alpha-Isopropylmalate <=> 2-Isopropylmaleate + H2O (R03968, EC 4.2.1.33). Catalysed by 3-isopropylmalate/(R)-2-methylmalate dehydratase large subunit: leuC (INP52_07890); 3-isopropylmalate/(R)-2-methylmalate dehydratase small subunit: INP52_07885. Then: (2R,3S)-3-Isopropylmalate <=> 2-Isopropylmaleate + H2O (R04001, EC 4.2.1.33). Catalysed by 3-isopropylmalate/(R)-2-methylmalate dehydratase large subunit: leuC; 3-isopropylmalate/(R)-2-methylmalate dehydratase small subunit: INP52_07885.
(3) (2R,3S)-3-Isopropylmalate => 4-Methyl-2-oxopentanoate. (2R,3S)-3-Isopropylmalate + NAD+ <=> (2S)-2-Isopropyl-3-oxosuccinate + NADH + H+ (R04426, EC 1.1.1.85). Catalysed by 3-isopropylmalate dehydrogenase: leuB (INP52_07880). Then: 4-Methyl-2-oxopentanoate + CO2 <=> (2S)-2-Isopropyl-3-oxosuccinate (R01652). Non-enzymatic.

## Reaction sequence 5 (genes listed for only part of it)
(1) Pyruvate => (R)-2-Methylmalate. Reaction R07399.
(2) (R)-2-Methylmalate => 2-Methylmaleate. (R)-2-Methylmalate <=> 2-Methylmaleate + H2O (R03896, EC 4.2.1.35). Catalysed by 3-isopropylmalate/(R)-2-methylmalate dehydratase large subunit: leuC; 3-isopropylmalate/(R)-2-methylmalate dehydratase small subunit: INP52_07885.
(3) 2-Methylmaleate => D-erythro-3-Methylmalate. 2-Methylmaleate + H2O <=> D-erythro-3-Methylmalate (R03898, EC 4.2.1.35). Catalysed by 3-isopropylmalate/(R)-2-methylmalate dehydratase large subunit: leuC; 3-isopropylmalate/(R)-2-methylmalate dehydratase small subunit: INP52_07885.
(4) D-erythro-3-Methylmalate => 2-Oxobutanoate. 2-Oxobutanoate + CO2 + NADH + H+ <=> D-erythro-3-Methylmalate + NAD+ (R00994, EC 1.1.1.85). Catalysed by 3-isopropylmalate dehydrogenase: leuB.

## Further reactions
  L-Aspartate => 4-Phospho-L-aspartate. ATP + L-Aspartate <=> ADP + 4-Phospho-L-aspartate (R00480, EC 2.7.2.4). Catalysed by aspartate kinase: INP52_05990.
  4-Phospho-L-aspartate => L-Aspartate 4-semialdehyde. L-Aspartate 4-semialdehyde + Orthophosphate + NADP+ <=> 4-Phospho-L-aspartate + NADPH + H+ (R02291, EC 1.2.1.11). Catalysed by aspartate-semialdehyde dehydrogenase: INP52_05985.
  2-Oxoglutarate <=> L-Glutamate. L-Alanine + 2-Oxoglutarate <=> Pyruvate + L-Glutamate (R00258, EC 2.6.1.2). Catalysed by alanine-synthesizing transaminase: INP52_00935.
  Links 2-Oxoglutarate + L-Phenylalanine and L-Glutamate + Phenylpyruvate. L-Phenylalanine + 2-Oxoglutarate <=> Phenylpyruvate + L-Glutamate (R00694, EC 2.6.1.1). Catalysed by aspartate aminotransferase: INP52_00545.
  Links 2-Oxoglutarate + L-Tyrosine and L-Glutamate + 3-(4-Hydroxyphenyl)pyruvate. L-Tyrosine + 2-Oxoglutarate <=> 3-(4-Hydroxyphenyl)pyruvate + L-Glutamate (R00734, EC 2.6.1.1). Catalysed by aspartate aminotransferase: INP52_00545.
  Pyruvate => Acetyl-CoA. 2 Reduced ferredoxin + Acetyl-CoA + CO2 + 2 H+ <=> 2 Oxidized ferredoxin + Pyruvate + CoA (R01196, EC 1.2.7.1). Catalysed by pyruvate-ferredoxin/flavodoxin oxidoreductase: nifJ (INP52_09470).
  Pyruvate => Acetyl-CoA. Pyruvate + CoA + Oxidized flavodoxin <=> Acetyl-CoA + CO2 + Reduced flavodoxin (R10866, EC 1.2.8.1). Catalysed by pyruvate-ferredoxin/flavodoxin oxidoreductase: nifJ.
  2-Oxobutanoate <=> (S)-2-Aminobutanoate. (S)-2-Aminobutanoate + 2-Oxoglutarate <=> 2-Oxobutanoate + L-Glutamate (R10991, EC 2.6.1.42). Catalysed by branched-chain amino acid aminotransferase: INP52_02540.
  Oxaloacetate <=> L-Aspartate. L-Aspartate + 2-Oxoglutarate <=> Oxaloacetate + L-Glutamate (R00355, EC 2.6.1.1). Catalysed by aspartate aminotransferase: INP52_00545.
  alpha-Isopropylmalate => (2R,3S)-3-Isopropylmalate. (2R,3S)-3-Isopropylmalate <=> alpha-Isopropylmalate (R10170, EC 4.2.1.33). Catalysed by 3-isopropylmalate/(R)-2-methylmalate dehydratase large subunit: leuC; 3-isopropylmalate/(R)-2-methylmalate dehydratase small subunit: INP52_07885.
  (2R,3S)-3-Isopropylmalate => 4-Methyl-2-oxopentanoate. (2R,3S)-3-Isopropylmalate + NAD+ <=> 4-Methyl-2-oxopentanoate + CO2 + NADH + H+ (R10052, EC 1.1.1.85). Catalysed by 3-isopropylmalate dehydrogenase: leuB.
  4-Methyl-2-oxopentanoate <=> L-Leucine. L-Leucine + 2-Oxoglutarate <=> 4-Methyl-2-oxopentanoate + L-Glutamate (R01090, EC 2.6.1.42). Catalysed by branched-chain amino acid aminotransferase: INP52_02540.
  2-(2'-Methylthio)ethylmalic acid <=> 3-(2'-Methylthio)ethylmalic acid (R08620, EC 4.2.1.170). Catalysed by 3-isopropylmalate/(R)-2-methylmalate dehydratase large subunit: leuC.
  Links 2-Oxo-5-methylthiopentanoic acid and Homomethionine. 2-Oxo-5-methylthiopentanoic acid + L-Amino acid <=> Homomethionine + 2-Oxo acid (R08622, EC 2.6.1.-). Catalysed by branched-chain amino acid aminotransferase: INP52_02540.
  2-(3'-Methylthio)propylmalic acid <=> 3-(3'-Methylthio)propylmalic acid (R08624, EC 4.2.1.170). Catalysed by 3-isopropylmalate/(R)-2-methylmalate dehydratase large subunit: leuC.
  Links 2-Oxo-6-methylthiohexanoic acid and Dihomomethionine. 2-Oxo-6-methylthiohexanoic acid + L-Amino acid <=> Dihomomethionine + 2-Oxo acid (R08626, EC 2.6.1.-). Catalysed by branched-chain amino acid aminotransferase: INP52_02540.
  2-(4'-Methylthio)butylmalic acid <=> 3-(4'-Methylthio)butylmalic acid (R08628, EC 4.2.1.170). Catalysed by 3-isopropylmalate/(R)-2-methylmalate dehydratase large subunit: leuC.
  2-(5'-Methylthio)pentylmalic acid <=> 3-(5'-Methylthio)pentylmalic acid (R08634, EC 4.2.1.170). Catalysed by 3-isopropylmalate/(R)-2-methylmalate dehydratase large subunit: leuC.
  2-(6'-Methylthio)hexylmalic acid <=> 3-(6'-Methylthio)hexylmalic acid (R08641, EC 4.2.1.170). Catalysed by 3-isopropylmalate/(R)-2-methylmalate dehydratase large subunit: leuC.
  2-(7'-Methylthio)heptylmalic acid <=> 3-(7'-Methylthio)heptylmalic acid (R08645, EC 4.2.1.170). Catalysed by 3-isopropylmalate/(R)-2-methylmalate dehydratase large subunit: leuC.

The pathway described above: 2-Oxocarboxylic acid metabolism - Thermophilibacter immobilis
KEGG pathway tio01210
Class: Pathway map

## Modules complete in this genome
  Valine/isoleucine biosynthesis, pyruvate => valine / 2-oxobutanoate => isoleucine (M00019)
  Ornithine biosynthesis, glutamate => ornithine (M00028)
  Citrate cycle, first carbon oxidation, oxaloacetate => 2-oxoglutarate (M00010)
  Leucine biosynthesis, 2-oxoisovalerate => 2-oxoisocaproate (M00432)
  Pyruvate oxidation, pyruvate => acetyl-CoA (M00307)
